Biotin metabolism in Paracoccus denitrificans
Subsystem of Paracoccus_MinimalMedia_exchanges (Riemer1818/cattlelyst_models_2021), a genome-scale metabolic model of Paracoccus denitrificans. It holds 3 reactions and 3 genes.
The model file names no subsystems; reactions are grouped by the subsystem or pathway that their identifiers have in BiGG, VMH, KEGG or MetaCyc, so a group may be only a fragment of its pathway.

reaction | equation | compartment | EC | gene rule | PMID
Biotin sulfoxide reductase | NADPH + H+ + d-biotin d-sulfoxide ⇌ H2O + NADP + BIOT | cytosol_0 | - | fig|266.10.peg.3477 | -
6 Carboxyhexanoyl CoA L alanine C carboxyhexanoyltransferase decarboxylating | L-Alanine + H+ + Pimeloyl-CoA → CoA + CO2 + 8-Amino-7-oxononanoate | cytosol_0 | 2.3.1.47 | fig|266.10.peg.3760 | -
S-Adenosyl-L-methionine:8-amino-7-oxononanoate aminotransferase | S-Adenosyl-L-methionine + 8-Amino-7-oxononanoate ⇌ 7-8-Diaminononanoate + S-Adenosyl-4-methylthio-2-oxobutanoate | cytosol_0 | 2.6.1.62 | fig|266.10.peg.3762 | -

Genes: fig|266.10.peg.3762, fig|266.10.peg.3477, fig|266.10.peg.3760